Reactions with no subsystem in Streptomyces bingchenggensis (strain BCW-1) (part 6 of 9)
Subsystem of Path2Models BMID000000140313, a genome-scale metabolic model of Streptomyces bingchenggensis (strain BCW-1). It holds 1067 reactions and 1223 genes.

581. MNXR24531_i, EC 2.3.1.41
   CoA + CO(2) + a 3-oxo-behenoyl-[acp] ⇌ icosanoyl-CoA(4-) + a malonyl-[acp]  (intracellular)
   Genes: MetaCyc_GHKA_321_MONOMER or MetaCyc_GHKA_524_MONOMER or MetaCyc_GHKA_824_MONOMER or MetaCyc_GHKA_981_MONOMER or MetaCyc_GHKA_1031_MONOMER or MetaCyc_GHKA_1379_MONOMER or MetaCyc_GHKA_1947_MONOMER or MetaCyc_GHKA_1949_MONOMER or MetaCyc_GHKA_1979_MONOMER or MetaCyc_GHKA_2212_MONOMER or MetaCyc_GHKA_2503_MONOMER or MetaCyc_GHKA_2608_MONOMER or MetaCyc_GHKA_2611_MONOMER or MetaCyc_GHKA_2612_MONOMER or MetaCyc_GHKA_2777_MONOMER or MetaCyc_GHKA_3129_MONOMER or MetaCyc_GHKA_3190_MONOMER or MetaCyc_GHKA_3970_MONOMER or MetaCyc_GHKA_6438_MONOMER or MetaCyc_GHKA_6810_MONOMER or MetaCyc_GHKA_6811_MONOMER or MetaCyc_GHKA_6813_MONOMER or MetaCyc_GHKA_6814_MONOMER or MetaCyc_GHKA_6911_MONOMER or MetaCyc_GHKA_6912_MONOMER or MetaCyc_GHKA_7528_MONOMER or MetaCyc_GHKA_7530_MONOMER or MetaCyc_GHKA_7788_MONOMER or MetaCyc_GHKA_9344_MONOMER or MetaCyc_GHKA_9739_MONOMER

582. MNXR47463_i, EC 2.3.1.41
   CO(2) + an acetoacetyl-[acp] + holo-[acyl-carrier protein] ⇌ acetyl-[acyl-carrier protein] + a malonyl-[acp]  (intracellular)
   Genes: MetaCyc_GHKA_315_MONOMER or MetaCyc_GHKA_321_MONOMER or MetaCyc_GHKA_524_MONOMER or MetaCyc_GHKA_824_MONOMER or MetaCyc_GHKA_981_MONOMER or MetaCyc_GHKA_1031_MONOMER or MetaCyc_GHKA_1379_MONOMER or MetaCyc_GHKA_1949_MONOMER or MetaCyc_GHKA_1979_MONOMER or MetaCyc_GHKA_2212_MONOMER or MetaCyc_GHKA_2608_MONOMER or MetaCyc_GHKA_2611_MONOMER or MetaCyc_GHKA_2777_MONOMER or MetaCyc_GHKA_3129_MONOMER or MetaCyc_GHKA_3190_MONOMER or MetaCyc_GHKA_3970_MONOMER or MetaCyc_GHKA_6809_MONOMER or MetaCyc_GHKA_6810_MONOMER or MetaCyc_GHKA_6811_MONOMER or MetaCyc_GHKA_6813_MONOMER or MetaCyc_GHKA_6814_MONOMER or MetaCyc_GHKA_6820_MONOMER or MetaCyc_GHKA_6861_MONOMER or MetaCyc_GHKA_6862_MONOMER or MetaCyc_GHKA_6911_MONOMER or MetaCyc_GHKA_6912_MONOMER or MetaCyc_GHKA_7788_MONOMER or MetaCyc_GHKA_9344_MONOMER

583. MNXR36837_i, EC 2.3.1.41
   CO(2) + a 3-oxoacyl-[acp] + holo-[acyl-carrier protein] ⇌ a 2,3,4-saturated fatty acyl-[acp] + a malonyl-[acp]  (intracellular)
   Genes: MetaCyc_GHKA_315_MONOMER or MetaCyc_GHKA_824_MONOMER or MetaCyc_GHKA_1379_MONOMER or MetaCyc_GHKA_1949_MONOMER or MetaCyc_GHKA_2608_MONOMER or MetaCyc_GHKA_2777_MONOMER or MetaCyc_GHKA_3129_MONOMER or MetaCyc_GHKA_3190_MONOMER or MetaCyc_GHKA_3970_MONOMER or MetaCyc_GHKA_6809_MONOMER or MetaCyc_GHKA_6810_MONOMER or MetaCyc_GHKA_6811_MONOMER or MetaCyc_GHKA_6813_MONOMER or MetaCyc_GHKA_6814_MONOMER or MetaCyc_GHKA_6820_MONOMER or MetaCyc_GHKA_6861_MONOMER or MetaCyc_GHKA_6862_MONOMER or MetaCyc_GHKA_7788_MONOMER or MetaCyc_GHKA_9344_MONOMER

584. MNXR20330_i, EC 1.3.1.9
   H(+) + NADH(2-) + a trans-2-enoyl-[acyl-carrier protein] ⇌ a 2,3,4-saturated fatty acyl-[acp] + NAD(+)  (intracellular)

585. MNXR20331_i, EC 1.3.1.10
   H(+) + a trans-2-enoyl-[acyl-carrier protein] + NADPH ⇌ NADP(+) + a 2,3,4-saturated fatty acyl-[acp]  (intracellular)

586. MNXR63931_i, EC 2.3.1.51
   a 1,2-diacylglycerol-3-phosphate + holo-[acyl-carrier protein] ⇌ 1-acyl-sn-glycerol 3-phosphate + a 2,3,4-saturated fatty acyl-[acp]  (intracellular)

587. acyl-ACP:1-acyl-sn-glycerol-3-phosphate 2-O-acyltransferase (MNXR61131_i), EC 2.3.1.51
   a 1,2-diacylglycerol-3-phosphate + holo-[acyl-carrier protein] ⇌ 1-acyl-sn-glycerol 3-phosphate + acyl-[acyl-carrier protein]  (intracellular)
   Genes: MetaCyc_GHKA_2034_MONOMER or MetaCyc_GHKA_2473_MONOMER or MetaCyc_GHKA_3522_MONOMER or MetaCyc_GHKA_7918_MONOMER or MetaCyc_GHKA_8328_MONOMER or MetaCyc_GHKA_9159_MONOMER

588. RXN0-7020
   2,5-didehydro-D-gluconate + NADPH + H(+) ⇌ 2-dehydro-L-idonate + NADP(+)  (intracellular)
   Genes: MetaCyc_GHKA_1348_MONOMER

589. MNXR62733_i, EC 1.1.1.100
   H(+) + NADPH + 3-oxo-eicosatrienoyl-CoA ⇌ NADP(+) + 3-hydroxy-eicosatrienoyl-CoA  (intracellular)
   Genes: MetaCyc_GHKA_101_MONOMER or MetaCyc_GHKA_752_MONOMER or MetaCyc_GHKA_2610_MONOMER or MetaCyc_GHKA_3361_MONOMER or MetaCyc_GHKA_6815_MONOMER or MetaCyc_GHKA_6824_MONOMER or MetaCyc_GHKA_6860_MONOMER or MetaCyc_GHKA_7131_MONOMER or MetaCyc_GHKA_8259_MONOMER or MetaCyc_GHKA_8740_MONOMER or MetaCyc_GHKA_8848_MONOMER or MetaCyc_GHKA_9779_MONOMER

590. 5-dehydro-D-gluconate:NADP+ 2-oxidoreductase (MNXR10005_i), EC 1.1.1.-, 1.1.1.215
   H(+) + NADPH + 2,5-didehydro-D-gluconate ⇌ NADP(+) + 5-dehydro-D-gluconate  (intracellular)

591. MNXR23861_i, EC 1.1.1.100
   H(+) + NADPH + an acetoacetyl-[acp] ⇌ NADP(+) + a (R)-3-hydroxybutanoyl-[acp]  (intracellular)
   Genes: MetaCyc_GHKA_101_MONOMER or MetaCyc_GHKA_752_MONOMER or MetaCyc_GHKA_2610_MONOMER or MetaCyc_GHKA_3361_MONOMER or MetaCyc_GHKA_6815_MONOMER or MetaCyc_GHKA_6824_MONOMER or MetaCyc_GHKA_6860_MONOMER or MetaCyc_GHKA_7131_MONOMER or MetaCyc_GHKA_8259_MONOMER or MetaCyc_GHKA_8740_MONOMER or MetaCyc_GHKA_8848_MONOMER or MetaCyc_GHKA_9779_MONOMER

592. MNXR20006_i, EC 4.2.1.59
   H2O + a crotonyl-[acp] ⇌ a (R)-3-hydroxybutanoyl-[acp]  (intracellular)

593. MNXR23883_i, EC 1.3.1.39
   H(+) + NADPH + a trans hexadecenoyl-[acp] ⇌ a palmitoyl-[acp] + NADP(+)  (intracellular)

594. MNXR23954_i, EC 1.3.1.9
   H(+) + NADH(2-) + a trans hexadecenoyl-[acp] ⇌ a palmitoyl-[acp] + NAD(+)  (intracellular)

595. MNXR37887_i, EC 3.1.2.14
   H2O + a palmitoyl-[acp] ⇌ H(+) + palmitate + holo-[acyl-carrier protein]  (intracellular)
   Genes: MetaCyc_GHKA_141_MONOMER or MetaCyc_GHKA_6108_MONOMER

596. MNXR37931_i
   a cis-Δ3-decenoyl-[acp] + a malonyl-[acp] ⇌ a 3-oxo-cis-Δ5-dodecenoyl-[acp] + CO(2) + holo-[acyl-carrier protein]  (intracellular)
   Genes: MetaCyc_GHKA_824_MONOMER or MetaCyc_GHKA_1379_MONOMER or MetaCyc_GHKA_1947_MONOMER or MetaCyc_GHKA_1949_MONOMER or MetaCyc_GHKA_2503_MONOMER or MetaCyc_GHKA_2608_MONOMER or MetaCyc_GHKA_2612_MONOMER or MetaCyc_GHKA_2777_MONOMER or MetaCyc_GHKA_3129_MONOMER or MetaCyc_GHKA_3190_MONOMER or MetaCyc_GHKA_3970_MONOMER or MetaCyc_GHKA_6438_MONOMER or MetaCyc_GHKA_6810_MONOMER or MetaCyc_GHKA_6811_MONOMER or MetaCyc_GHKA_6813_MONOMER or MetaCyc_GHKA_6814_MONOMER or MetaCyc_GHKA_6820_MONOMER or MetaCyc_GHKA_6861_MONOMER or MetaCyc_GHKA_7528_MONOMER or MetaCyc_GHKA_7530_MONOMER or MetaCyc_GHKA_7788_MONOMER or MetaCyc_GHKA_9344_MONOMER or MetaCyc_GHKA_9739_MONOMER

597. MNXR62757_i, EC 2.3.1.181
   holo-[acyl-carrier protein] + a [glycine-cleavage complex H protein] N6-octanoyl-L-lysine ⇌ an octanoyl-[acp] + glycine cleavage system lipoyl carrier  (intracellular)
   Genes: MetaCyc_GHKA_7856_MONOMER

598. MNXR62724_i, EC 3.1.2.14
   H2O + a dihomo γ linolenoyl [acp] ⇌ H(+) + all-cis-icosa-8,11,14-trienoate + holo-[acyl-carrier protein]  (intracellular)
   Genes: MetaCyc_GHKA_141_MONOMER or MetaCyc_GHKA_6108_MONOMER

599. MNXR37889_i, EC 3.1.2.14
   petroselinate + holo-[acyl-carrier protein] ⇌ a petroselinoyl-[acp] + H2O  (intracellular)
   Genes: MetaCyc_GHKA_141_MONOMER or MetaCyc_GHKA_6108_MONOMER

600. MNXR37325_i, EC 3.1.2.14
   H2O + a myristoyl-[acp] ⇌ myristate + holo-[acyl-carrier protein]  (intracellular)

601. MNXR62745_i, EC 3.1.2.14
   H2O + a docosapentaenoyl [acp] ⇌ all-cis-7,10,13,16,19-docosapentaenoate + holo-[acyl-carrier protein]  (intracellular)
   Genes: MetaCyc_GHKA_141_MONOMER or MetaCyc_GHKA_6108_MONOMER

602. MNXR38007_i, EC 2.3.1.51
   1-palmitoyl-sn-glycerol 3-phosphate + a palmitoyl-[acp] ⇌ dipalmitoyl phosphatidate + holo-[acyl-carrier protein]  (intracellular)

603. MNXR37479_i
   intracellular S0 + holo-[acyl-carrier protein] ⇌ a perthiol + intracellular S0  (intracellular)

604. MNXR37480_i
   a DsrEFH complex + a perthiol ⇌ [DsrEFH complex] persulfide + holo-[acyl-carrier protein]  (intracellular)

605. MNXR21810_i
   a DsrEFH complex + [DsrC] persulfide ⇌ [DsrEFH complex] persulfide + a DsrC sulfur carrier protein  (intracellular)

606. MNXR21790_i, EC 1.8.99.1
   3 H2O + [DsrC] persulfide ⇌ HSO(3)(-) + a DsrC sulfur carrier protein  (intracellular)
   Genes: MetaCyc_GHKA_3023_MONOMER

607. MNXR21792_i
   a DsrC protein with an intramolecular disulfide bond ⇌ a DsrC sulfur carrier protein  (intracellular)

608. MNXR21811_i, EC 1.8.99.1
   3 H2O + [DsrC] persulfide ⇌ HSO(3)(-) + a DsrC protein with an intramolecular disulfide bond  (intracellular)
   Genes: MetaCyc_GHKA_3023_MONOMER

609. MNXR37478_i
   a DsrC protein with an intramolecular disulfide bond + hydrogen sulfide ⇌ [DsrC] persulfide  (intracellular)

610. MNXR63944_i, EC 2.8.1.-
   H(+) + thioredoxin disulfide + HSO(3)(-) + hydrogen sulfide ⇌ thioredoxin + trioxidosulfanidosulfate(1-)  (intracellular)
   Genes: MetaCyc_GHKA_3288_MONOMER or MetaCyc_GHKA_5088_MONOMER

611. MNXR64198_i
   thioredoxin ⇌ thioredoxin disulfide + 2 e(-)  (intracellular)

612. MNXR63596_i, EC 1.8.4.11
   thioredoxin + a protein-L-methionine-(S)-S-oxide ⇌ thioredoxin disulfide + H2O + L-methionine zwitterion  (intracellular)
   Genes: MetaCyc_GHKA_4304_MONOMER

613. MNXR61744_i, EC 3.4.11.18
   H2O + a protein with N-terminal methionine ⇌ L-methionine zwitterion + a peptide  (intracellular)
   Genes: MetaCyc_GHKA_6272_MONOMER or MetaCyc_GHKA_7011_MONOMER or MetaCyc_GHKA_7760_MONOMER

614. MNXR61753_i, EC 3.4.14.10, 3.4.14.9
   H2O + polypeptide ⇌ a peptide + tripeptide  (intracellular)
   Genes: MetaCyc_GHKA_7016_MONOMER or MetaCyc_GHKA_8962_MONOMER

615. MNXR61742_i, EC 3.4.11.15, 3.4.11.20, 3.4.11.21, 3.4.11.3, 3.4.11.6, 3.4.18.1, 3.4.21.-, 3.4.21.1, 3.4.21.10, 3.4.21.100, 3.4.21.102, 3.4.21.103, 3.4.21.106, 3.4.21.107, 3.4.21.108, 3.4.21.109, 3.4.21.112, 3.4.21.117, 3.4.21.118, 3.4.21.12, 3.4.21.19, 3.4.21.2, 3.4.21.20, 3.4.21.25, 3.4.21.26, 3.4.21.3, 3.4.21.34, 3.4.21.35, 3.4.21.36, 3.4.21.37, 3.4.21.39, 3.4.21.4, 3.4.21.48, 3.4.21.49, 3.4.21.50, 3.4.21.53, 3.4.21.57, 3.4.21.59, 3.4.21.61, 3.4.21.62, 3.4.21.63, 3.4.21.64, 3.4.21.65, 3.4.21.66, 3.4.21.67, 3.4.21.70, 3.4.21.71, 3.4.21.76, 3.4.21.78, 3.4.21.79, 3.4.21.80, 3.4.21.81, 3.4.21.82, 3.4.21.90, 3.4.21.91, 3.4.21.92, 3.4.21.93, 3.4.21.94, 3.4.21.96, 3.4.21.97, 3.4.21.99, 3.4.22.1, 3.4.22.10, 3.4.22.15, 3.4.22.16, 3.4.22.2, 3.4.22.25, 3.4.22.27, 3.4.22.3, 3.4.22.30, 3.4.22.31, 3.4.22.32, 3.4.22.33, 3.4.22.34, 3.4.22.35, 3.4.22.37, 3.4.22.38, 3.4.22.39, 3.4.22.41, 3.4.22.42, 3.4.22.43, 3.4.22.44, 3.4.22.46, 3.4.22.47, 3.4.22.48, 3.4.22.50, 3.4.22.51, 3.4.22.52, 3.4.22.6, 3.4.22.67, 3.4.22.7, 3.4.22.8, 3.4.23.1, 3.4.23.12, 3.4.23.16, 3.4.23.18, 3.4.23.19, 3.4.23.2, 3.4.23.20, 3.4.23.21, 3.4.23.22, 3.4.23.23, 3.4.23.24, 3.4.23.25, 3.4.23.26, 3.4.23.28, 3.4.23.29, 3.4.23.3, 3.4.23.30, 3.4.23.31, 3.4.23.32, 3.4.23.34, 3.4.23.40, 3.4.23.41, 3.4.23.42, 3.4.23.44, 3.4.23.47, 3.4.23.49, 3.4.23.5, 3.4.24.1, 3.4.24.11, 3.4.24.12, 3.4.24.15, 3.4.24.17, 3.4.24.18, 3.4.24.20, 3.4.24.21, 3.4.24.22, 3.4.24.23, 3.4.24.24, 3.4.24.25, 3.4.24.26, 3.4.24.27, 3.4.24.28, 3.4.24.29, 3.4.24.30, 3.4.24.31, 3.4.24.33, 3.4.24.34, 3.4.24.35, 3.4.24.36, 3.4.24.37, 3.4.24.38, 3.4.24.39, 3.4.24.40, 3.4.24.41, 3.4.24.42, 3.4.24.43, 3.4.24.44, 3.4.24.45, 3.4.24.46, 3.4.24.47, 3.4.24.48, 3.4.24.49, 3.4.24.50, 3.4.24.51, 3.4.24.52, 3.4.24.53, 3.4.24.54, 3.4.24.6, 3.4.24.60, 3.4.24.61, 3.4.24.62, 3.4.24.63, 3.4.24.65, 3.4.24.66, 3.4.24.67, 3.4.24.69, 3.4.24.72, 3.4.24.73, 3.4.24.74, 3.4.24.78, 3.4.24.81, 3.4.24.83, 3.4.24.85, 3.4.25.1, 5.3.4.1
   protein polypeptide chain ⇌ a peptide  (intracellular)
   Genes: MetaCyc_GHKA_940_MONOMER or MetaCyc_GHKA_1067_MONOMER or MetaCyc_GHKA_3093_MONOMER or MetaCyc_GHKA_3297_MONOMER or MetaCyc_GHKA_3384_MONOMER or MetaCyc_GHKA_4075_MONOMER or MetaCyc_GHKA_4076_MONOMER or MetaCyc_GHKA_4423_MONOMER or MetaCyc_GHKA_5079_MONOMER or MetaCyc_GHKA_5916_MONOMER or MetaCyc_GHKA_6738_MONOMER or MetaCyc_GHKA_8954_MONOMER or MetaCyc_GHKA_1651_MONOMER or MetaCyc_GHKA_1902_MONOMER or MetaCyc_GHKA_2562_MONOMER or MetaCyc_GHKA_2754_MONOMER or MetaCyc_GHKA_3311_MONOMER or MetaCyc_GHKA_3407_MONOMER or MetaCyc_GHKA_3706_MONOMER or MetaCyc_GHKA_4105_MONOMER or MetaCyc_GHKA_5312_MONOMER or MetaCyc_GHKA_5877_MONOMER or MetaCyc_GHKA_6009_MONOMER or MetaCyc_GHKA_6427_MONOMER or MetaCyc_GHKA_1069_MONOMER or MetaCyc_GHKA_2215_MONOMER or MetaCyc_GHKA_8561_MONOMER or MetaCyc_GHKA_8564_MONOMER or MetaCyc_GHKA_8568_MONOMER or MetaCyc_GHKA_864_MONOMER or MetaCyc_GHKA_8347_MONOMER or MetaCyc_GHKA_3896_MONOMER or MetaCyc_GHKA_8033_MONOMER

616. MNXR61807_i, EC 3.4.24.-, 3.4.24.55, 3.4.24.76, 3.4.24.77
   H2O + protein polypeptide chain ⇌ a peptide  (intracellular)
   Genes: MetaCyc_GHKA_940_MONOMER or MetaCyc_GHKA_1067_MONOMER or MetaCyc_GHKA_3093_MONOMER or MetaCyc_GHKA_3297_MONOMER or MetaCyc_GHKA_3384_MONOMER or MetaCyc_GHKA_4075_MONOMER or MetaCyc_GHKA_4076_MONOMER or MetaCyc_GHKA_4423_MONOMER or MetaCyc_GHKA_5079_MONOMER or MetaCyc_GHKA_5916_MONOMER or MetaCyc_GHKA_6738_MONOMER or MetaCyc_GHKA_8954_MONOMER

617. MNXR61783_i, EC 3.4.21.83, 3.4.24.16, 3.4.24.70
   oligopeptide ⇌ a peptide  (intracellular)
   Genes: MetaCyc_GHKA_940_MONOMER or MetaCyc_GHKA_1067_MONOMER or MetaCyc_GHKA_3093_MONOMER or MetaCyc_GHKA_3297_MONOMER or MetaCyc_GHKA_3384_MONOMER or MetaCyc_GHKA_4075_MONOMER or MetaCyc_GHKA_4076_MONOMER or MetaCyc_GHKA_4423_MONOMER or MetaCyc_GHKA_5079_MONOMER or MetaCyc_GHKA_5916_MONOMER or MetaCyc_GHKA_6738_MONOMER or MetaCyc_GHKA_8954_MONOMER

618. MNXR61958_i, EC 2.3.2.2
   5-L-glutamyl amino acid + a peptide ⇌ a (5-L-glutamyl)-L-peptide + an L-amino acid  (intracellular)
   Genes: MetaCyc_GHKA_887_MONOMER or MetaCyc_GHKA_2902_MONOMER

619. MNXR61750_i, EC 3.4.13.19
   dipeptide ⇌ 2 an L-amino acid  (intracellular)
   Genes: MetaCyc_GHKA_2768_MONOMER

620. L-Ornithine:2-oxo-acid aminotransferase (MNXR14790_i), EC 2.6.1.13
   L-ornithinium(1+) + a 2-oxocarboxylate ⇌ L-glutamic 5-semialdehyde zwitterion + an L-amino acid  (intracellular)
   Genes: MetaCyc_GHKA_1945_MONOMER or MetaCyc_GHKA_4762_MONOMER

621. MNXR61741_i, EC 3.4.11.-, 3.4.11.13, 3.4.11.22, 3.4.11.23
   H2O + protein polypeptide chain ⇌ an L-amino acid + a peptide  (intracellular)
   Genes: MetaCyc_GHKA_5507_MONOMER or MetaCyc_GHKA_6179_MONOMER

622. MNXR61739_i, EC 3.4.11.1, 3.4.11.14, 3.4.11.16, 3.4.11.9, 3.4.16.5, 3.4.17.1, 3.4.17.18, 3.4.17.19
   H2O + a peptide ⇌ an L-amino acid + a peptide  (intracellular)
   Genes: MetaCyc_GHKA_5507_MONOMER or MetaCyc_GHKA_6179_MONOMER or MetaCyc_GHKA_7869_MONOMER or MetaCyc_GHKA_3164_MONOMER or MetaCyc_GHKA_5318_MONOMER or MetaCyc_GHKA_8874_MONOMER or MetaCyc_GHKA_9162_MONOMER

623. MNXR61757_i, EC 3.4.14.5
   H2O + polypeptide ⇌ a peptide + dipeptide  (intracellular)
   Genes: MetaCyc_GHKA_2648_MONOMER

624. MNXR61754_i, EC 3.4.14.11
   H2O + protein polypeptide chain ⇌ a peptide + dipeptide  (intracellular)
   Genes: MetaCyc_GHKA_2648_MONOMER

625. MNXR61767_i, EC 3.4.19.3, 3.4.19.6
   H2O + a 5-oxoprolyl-peptide ⇌ a peptide + 5-oxo-L-prolinate  (intracellular)
   Genes: MetaCyc_GHKA_2008_MONOMER

626. MNXR61745_i, EC 3.4.11.19
   H2O + a protein with N-terminal D-amino acid ⇌ a peptide + a D-amino acid  (intracellular)
   Genes: MetaCyc_GHKA_14_MONOMER or MetaCyc_GHKA_1815_MONOMER

627. MNXR61786_i, EC 3.4.21.89
   H2O + a peptide with a leader sequence ⇌ a leader sequence + a peptide  (intracellular)
   Genes: MetaCyc_GHKA_3477_MONOMER or MetaCyc_GHKA_3478_MONOMER or MetaCyc_GHKA_3479_MONOMER or MetaCyc_GHKA_3480_MONOMER

628. MNXR61806_i, EC 3.4.24.32, 3.5.1.28
   H2O + peptidoglycan ⇌ N-acetylmuramate + a peptide  (intracellular)
   Genes: MetaCyc_GHKA_3621_MONOMER or MetaCyc_GHKA_7683_MONOMER

629. 2'-Deoxyribonucleoside diphosphate:oxidized-thioredoxin 2'-oxidoreductase (MNXR7457_i), EC 1.17.4.1
   thioredoxin + ribonucleoside diphosphate ⇌ thioredoxin disulfide + H2O + 2'-deoxyribonucleoside diphosphate  (intracellular)
   Genes: MetaCyc_GHKA_4024_MONOMER or MetaCyc_GHKA_4025_MONOMER

630. MNXR23192_i
   H(+) + HSO(3)(-) ⇌ HSO(3)(-)  (intracellular)

631. AMP,sulfite:acceptor oxidoreductase (adenosine-5'-phosphosulfate-forming) (MNXR56711_i), EC 1.8.99.2
   2 H(+) + AMP + HSO(3)(-) + an oxidized electron acceptor ⇌ AH2 + adenosine 5'-phosphosulfate  (intracellular)
   Genes: MetaCyc_GHKA_3025_MONOMER

632. formate:acceptor oxidoreductase (MNXR57340_i), EC 1.1.99.33
   H(+) + formate + an oxidized electron acceptor ⇌ CO(2) + AH2  (intracellular)
   Genes: MetaCyc_GHKA_8059_MONOMER

633. NADH:acceptor oxidoreductase (MNXR56309_i), EC 1.6.99.3, 1.6.99.5
   H(+) + NADH(2-) + an oxidized electron acceptor ⇌ AH2 + NAD(+)  (intracellular)
   Genes: MetaCyc_GHKA_1753_MONOMER or MetaCyc_GHKA_2219_MONOMER or MetaCyc_GHKA_2740_MONOMER or MetaCyc_GHKA_5832_MONOMER or MetaCyc_GHKA_5989_MONOMER or MetaCyc_GHKA_6157_MONOMER or MetaCyc_GHKA_6158_MONOMER or MetaCyc_GHKA_6159_MONOMER or MetaCyc_GHKA_6160_MONOMER or MetaCyc_GHKA_6161_MONOMER or MetaCyc_GHKA_6162_MONOMER or MetaCyc_GHKA_6163_MONOMER or MetaCyc_GHKA_6164_MONOMER or MetaCyc_GHKA_6165_MONOMER or MetaCyc_GHKA_6166_MONOMER or MetaCyc_GHKA_6167_MONOMER or MetaCyc_GHKA_6168_MONOMER or MetaCyc_GHKA_6169_MONOMER or MetaCyc_GHKA_6170_MONOMER or MetaCyc_GHKA_6188_MONOMER or MetaCyc_GHKA_6189_MONOMER or MetaCyc_GHKA_6191_MONOMER or MetaCyc_GHKA_6192_MONOMER or MetaCyc_GHKA_6193_MONOMER or MetaCyc_GHKA_6194_MONOMER or MetaCyc_GHKA_6195_MONOMER or MetaCyc_GHKA_6196_MONOMER or MetaCyc_GHKA_6197_MONOMER

634. MNXR63994_i
   AH2 + (S)-DNPA ⇌ 5-Deoxodihydrokalafungin + an oxidized electron acceptor  (intracellular)

635. (R)-2-hydroxy-acid:acceptor 2-oxidoreductase (MNXR56597_i), EC 1.1.99.6
   pyruvate + AH2 ⇌ (R)-lactate + an oxidized electron acceptor  (intracellular)
   Genes: MetaCyc_GHKA_687_MONOMER or MetaCyc_GHKA_689_MONOMER or MetaCyc_GHKA_1856_MONOMER or MetaCyc_GHKA_3658_MONOMER or MetaCyc_GHKA_5228_MONOMER or MetaCyc_GHKA_9396_MONOMER

636. MNXR61456_i, EC 1.14.19.2
   2 H2O + an oleoyl-[acp] + an oxidized electron acceptor ⇌ AH2 + dioxygen + a stearoyl-[acp]  (intracellular)
   Genes: MetaCyc_GHKA_715_MONOMER or MetaCyc_GHKA_7725_MONOMER

637. MNXR61977_i, EC 1.14.99.3
   2 H(+) + 3 AH2 + heme b + 3 dioxygen ⇌ Fe(2+) + 3 H2O + biliverdin(2-) + carbon monoxide + 3 an oxidized electron acceptor  (intracellular)
   Genes: MetaCyc_GHKA_5926_MONOMER

638. MNXR22215_i
   2 Fe(2+) + 2 dioxygen ⇌ 2 Fe(3+) + 2 superoxide  (intracellular)

639. MNXR62621_i
   H(+) + Fe(2+) + hydrogen peroxide ⇌ Fe(3+) + H2O + hydroxyl  (intracellular)

640. MNXR62371_i
   H(+) + 8-oxo-GTP ⇌ GTP + hydroxyl  (intracellular)

641. MNXR62372_i
   H(+) + 8-oxo-dGTP ⇌ dGTP(3-) + hydroxyl  (intracellular)

642. MNXR63418_i, EC 1.14.19.2
   reduced ferredoxin + dioxygen + a stearoyl-[acp] ⇌ oxidized ferredoxin + 2 H2O + an oleoyl-[acp]  (intracellular)
   Genes: MetaCyc_GHKA_715_MONOMER or MetaCyc_GHKA_7725_MONOMER

643. L-glutamate:ferredoxin oxidoreductase (deaminating) (MNXR61343_i), EC 1.4.7.1
   3 H(+) + NH4(+) + 2 reduced ferredoxin + 2-oxoglutarate ⇌ 2 oxidized ferredoxin + H2O + L-glutamate  (intracellular)
   Genes: MetaCyc_GHKA_953_MONOMER or MetaCyc_GHKA_8024_MONOMER or MetaCyc_GHKA_8025_MONOMER

644. MNXR61480_i, EC 1.2.7.3
   CO(2) + 2 reduced ferredoxin + succinyl-CoA ⇌ CoA + 2 oxidized ferredoxin + 2-oxoglutarate  (intracellular)
   Genes: MetaCyc_GHKA_6183_MONOMER

645. phytanoyl-CoA, 2-oxoglutarate:oxygen oxidoreductase (2-hydroxylating) (MNXR4258_i), EC 1.14.11.18
   CO(2) + succinate(2-) + 2-hydroxyphytanoyl-CoA(4-) ⇌ 2-oxoglutarate + dioxygen + phytanoyl-CoA(4-)  (intracellular)
   Genes: MetaCyc_GHKA_6497_MONOMER

646. MNXR64142_i, EC 1.14.11.-
   CO(2) + succinate(2-) + a 2-hydroxy-3-methyl-branched 2,3,4-saturated fatty acyl-CoA ⇌ 2-oxoglutarate + dioxygen + a 3-methyl-branched 2,3,4-saturated fatty acyl-CoA  (intracellular)
   Genes: MetaCyc_GHKA_6497_MONOMER

647. MNXR64141_i, EC 6.2.1.-
   diphosphate(3-) + AMP + a 3-methyl-branched 2,3,4-saturated fatty acyl-CoA ⇌ CoA + ATP + a 3-methyl-branched 2,3,4-saturated fatty acid  (intracellular)
   Genes: MetaCyc_GHKA_525_MONOMER or MetaCyc_GHKA_710_MONOMER or MetaCyc_GHKA_995_MONOMER or MetaCyc_GHKA_1090_MONOMER or MetaCyc_GHKA_1095_MONOMER or MetaCyc_GHKA_2751_MONOMER or MetaCyc_GHKA_3139_MONOMER or MetaCyc_GHKA_3189_MONOMER or MetaCyc_GHKA_3217_MONOMER or MetaCyc_GHKA_3293_MONOMER or MetaCyc_GHKA_4574_MONOMER or MetaCyc_GHKA_5300_MONOMER or MetaCyc_GHKA_6341_MONOMER or MetaCyc_GHKA_6371_MONOMER or MetaCyc_GHKA_6921_MONOMER or MetaCyc_GHKA_7228_MONOMER or MetaCyc_GHKA_7723_MONOMER or MetaCyc_GHKA_7786_MONOMER or MetaCyc_GHKA_7909_MONOMER or MetaCyc_GHKA_8735_MONOMER or MetaCyc_GHKA_9346_MONOMER or MetaCyc_GHKA_9915_MONOMER

648. L-Lysine:2-oxoglutarate 6-aminotransferase (MNXR33709_i), EC 2.6.1.36
   2-oxoglutarate + L-lysinium(1+) ⇌ allysine zwitterion + L-glutamate  (intracellular)

649. pyridoxal 5'-phosphate synthase (glutamine hydrolyzing) (MNXR59040_i), EC 4.3.3.6
   H(+) + pyridoxal 5'-phosphate + 3 H2O + L-glutamate + phosphate ⇌ L-glutamine zwitterion + D-glyceraldehyde 3-phosphate + D-ribose 5-phosphate  (intracellular)
   Genes: MetaCyc_GHKA_2405_MONOMER

650. pyridoxal 5'-phosphate synthase (glutamine hydrolyzing) (MNXR57584_i), EC 4.3.3.6
   H(+) + pyridoxal 5'-phosphate + 4 H2O + phosphate ⇌ NH4(+) + D-glyceraldehyde 3-phosphate + D-ribose 5-phosphate  (intracellular)
   Genes: MetaCyc_GHKA_2405_MONOMER

651. MNXR24220_i, EC 1.7.2.2
   7 H(+) + nitrite + 6 a reduced cytochrome c552 ⇌ 6 an oxidized cytochrome c552 + NH4(+) + 2 H2O  (intracellular)

652. RXN-14033
   alpha-aminobutyric acid + H2O ⇌ 2-oxobutanoate + NH4(+) + 2 H(+)  (intracellular)
   Genes: MetaCyc_GHKA_5373_MONOMER

653. MNXR5580_i, EC 4.4.1.1
   NH4(+) + 2-oxobutanoate ⇌ L-homoserine zwitterion  (intracellular)
   Genes: MetaCyc_GHKA_5373_MONOMER

654. RXN-14049
   L-homoserine zwitterion ⇌ H(+) + 2-aminobut-2-enoate: C4H6NO2 + H2O  (intracellular)
   Genes: MetaCyc_GHKA_5373_MONOMER

655. RXN-14048
   L-cystathionine dizwitterion ⇌ H(+) + 2-aminobut-2-enoate: C4H6NO2 + L-cysteine zwitterion  (intracellular)
   Genes: MetaCyc_GHKA_5373_MONOMER

656. MNXR62633_i, EC 2.8.1.7
   H(+) + L-cysteine zwitterion + a sulfur acceptor ⇌ L-alanine zwitterion + S-sulfanyl-[acceptor]  (intracellular)
   Genes: MetaCyc_GHKA_2249_MONOMER

657. MNXR20243_i, EC 2.5.1.-
   O-phosphonato-L-homoserine(2-) + L-cysteine zwitterion ⇌ L-cystathionine dizwitterion + phosphate  (intracellular)
   Genes: MetaCyc_GHKA_4302_MONOMER

658. MNXR21031_i
   (5-hydroxyindol-3-yl)acetaldehyde + L-cysteine zwitterion ⇌ 5-hydroxyindole thiazolidine carboxylate + H2O  (intracellular)

659. MNXR61980_i, EC 2.3.1.46
   CoA + O-succinyl-L-homoserinate(1-) ⇌ L-homoserine zwitterion + succinyl-CoA  (intracellular)

660. MNXR64187_i, EC 6.2.1.5
   ADP + phosphate + succinyl-CoA ⇌ CoA + succinate(2-) + ATP  (intracellular)
   Genes: MetaCyc_GHKA_2725_MONOMER or MetaCyc_GHKA_2726_MONOMER or MetaCyc_GHKA_4788_MONOMER or MetaCyc_GHKA_4789_MONOMER

661. MNXR64188_i, EC 6.2.1.4
   H(+) + CoA + succinate(2-) + GTP ⇌ GDP(2-) + phosphate + succinyl-CoA  (intracellular)
   Genes: MetaCyc_GHKA_2725_MONOMER or MetaCyc_GHKA_2726_MONOMER or MetaCyc_GHKA_4788_MONOMER or MetaCyc_GHKA_4789_MONOMER

662. MNXR62056_i, EC 2.8.3.2
   succinate(2-) + oxalyl-CoA(5-) ⇌ oxalate(2-) + succinyl-CoA  (intracellular)

663. MNXR64196_i, EC 2.3.1.117
   H2O + (S)-2,3,4,5-tetrahydrodipicolinate(2-) + succinyl-CoA ⇌ CoA + L-2-succinylamino-6-oxoheptanedioate(3-)  (intracellular)
   Genes: MetaCyc_GHKA_8136_MONOMER

664. MNXR62033_i, EC 5.4.99.2
   (R)-methylmalonyl-CoA ⇌ succinyl-CoA  (intracellular)
   Genes: MetaCyc_GHKA_609_MONOMER or MetaCyc_GHKA_1775_MONOMER or MetaCyc_GHKA_1776_MONOMER or MetaCyc_GHKA_2850_MONOMER or MetaCyc_GHKA_3762_MONOMER

665. MNXR61625_i
   CoA + 2-oxoglutarate + NAD(+) ⇌ NADH(2-) + CO(2) + succinyl-CoA  (intracellular)

666. MNXR9219_i, EC 2.1.1.196
   2 H(+) + S-adenosyl-L-methionine + cobalt-precorrin-7 ⇌ CO(2) + S-adenosyl-L-homocysteine + cobalt-precorrin-8x  (intracellular)

667. MNXR37818_i
   cobalt-precorrin-8x ⇌ cobyrinate  (intracellular)

668. MNXR63614_i, EC 6.3.5.11
   2 H2O + 2 ATP + 2 L-glutamine zwitterion + cobyrinate ⇌ 3 H(+) + 2 ADP + 2 L-glutamate + 2 phosphate + cob(II)yrinic acid a,c diamide(4-)  (intracellular)
   Genes: MetaCyc_GHKA_8219_MONOMER

669. MNXR62101_i, EC 1.16.8.1
   3 H(+) + flavin mononucleotide + 2 cob(I)yrinate a,c-diamide ⇌ FMNH2 + 2 cob(II)yrinic acid a,c diamide(4-)  (intracellular)
   Genes: MetaCyc_GHKA_2459_MONOMER

670. MNXR63996_i
   2 H(+) + NADH(2-) + actinorhodin intermediate + dioxygen + flavin mononucleotide ⇌ actinorhodin + FMNH2 + NAD(+)  (intracellular)

671. MNXR62693_i, EC 1.2.1.-
   4 H(+) + NADH(2-) + 3-oxocholest-4-en-26-oate ⇌ 3-oxocholest-4-en-26-al + H2O + NAD(+)  (intracellular)
   Genes: MetaCyc_GHKA_526_MONOMER

672. MNXR62694_i, EC 1.1.1.-
   H(+) + NADH(2-) + dioxygen + 3-oxocholest-4-en-26-ol ⇌ 3-oxocholest-4-en-26-al + 2 H2O + NAD(+)  (intracellular)
   Genes: MetaCyc_GHKA_7638_MONOMER

673. MNXR62331_i, EC 1.2.1.27
   H(+) + NADH(2-) + bicarbonate + propanoyl-CoA ⇌ CoA + H2O + NAD(+) + (S)-methylmalonate semialdehyde  (intracellular)

674. RXN-14056
   (R)-methylmalonate-semialdehyde ⇌ (S)-methylmalonate semialdehyde  (intracellular)

675. L-Histidinol:NAD+ oxidoreductase (MNXR2968_i), EC 1.1.1.23
   3 H(+) + 2 NADH(2-) + L-histidine zwitterion ⇌ L-histidinol(1+) + H2O + 2 NAD(+)  (intracellular)
   Genes: MetaCyc_GHKA_7985_MONOMER

676. RXN-13872
   NAD(+) ⇌ cyclic ADP-ribose: C15H20N5O13P2 + nicotinamide  (intracellular)

677. RXN-13873
   cyclic ADP-ribose: C15H20N5O13P2 + H2O ⇌ ADP-D-ribose + H(+)  (intracellular)

678. MNXR19817_i, EC 3.2.2.24
   ADP-D-ribosyl-(dinitrogen reductase) ⇌ a dinitrogen reductase + ADP-D-ribose  (intracellular)
   Genes: MetaCyc_GHKA_241_MONOMER or MetaCyc_GHKA_8073_MONOMER

679. MNXR37719_i, EC 1.5.1.-
   5,6,7,8-tetrahydrobiopterin + NAD(+) ⇌ H(+) + NADH(2-) + 7,8-dihydrobiopterin  (intracellular)

680. MNXR37718_i, EC 4.2.1.96
   4a-hydroxytetrahydrobiopterin ⇌ H2O + 7,8-dihydrobiopterin  (intracellular)
   Genes: MetaCyc_GHKA_2757_MONOMER

681. MNXR22348_i
   NADH(2-) + H2O ⇌ (6S)-6beta-hydroxy-1,4,5,6-tetrahydronicotinamide adenine dinucleotide  (intracellular)

682. MNXR22349_i
   NADH(2-) + H2O ⇌ (6R)-6beta-hydroxy-1,4,5,6-tetrahydronicotinamide adenine dinucleotide  (intracellular)

683. MNXR62462_i
   H(+) + NADH(2-) + 2-hydroxybenzoyl-CoA + dioxygen ⇌ gentisyl-CoA + H2O + NAD(+)  (intracellular)
   Genes: MetaCyc_GHKA_3220_MONOMER

684. MNXR21686_i
   H(+) + CoA + 2,5-dihydroxybenzoate ⇌ gentisyl-CoA + H2O  (intracellular)

685. MNXR61473_i, EC 1.8.1.4
   H(+) + NADH(2-) + a [lipoyl-carrier protein] N6-lipoyl-L-lysine ⇌ a [lipoyl-carrier protein] N6-dihydrolipoyl-L-lysine + NAD(+)  (intracellular)
   Genes: MetaCyc_GHKA_3066_MONOMER or MetaCyc_GHKA_7868_MONOMER or MetaCyc_GHKA_9120_MONOMER

686. MNXR22917_i, EC 1.8.1.4
   H(+) + NADH(2-) + a [2-oxoglutarate dehydrogenase E2 protein] N6-lipoyl-L-lysine ⇌ a [2-oxoglutarate dehydrogenase E2 protein] N6-dihydrolipoyl-L-lysine + NAD(+)  (intracellular)

687. MNXR22918_i, EC 1.8.1.4
   H(+) + NADH(2-) + an [apo BCAA dehydrogenase E2 protein] N6-lipoyl-L-lysine ⇌ an [apo BCAA dehydrogenase E2 protein] N6-dihydrolipoyl-L-lysine + NAD(+)  (intracellular)
   Genes: MetaCyc_GHKA_5473_MONOMER or MetaCyc_GHKA_5485_MONOMER or MetaCyc_GHKA_5486_MONOMER

688. Dihydrolipoamide:NAD+ oxidoreductase (MNXR55548_i), EC 1.8.1.4
   H(+) + NADH(2-) + lipoamide ⇌ (R)-dihydrolipoamide + NAD(+)  (intracellular)
   Genes: MetaCyc_GHKA_3066_MONOMER or MetaCyc_GHKA_7868_MONOMER or MetaCyc_GHKA_9120_MONOMER

689. S-adenosyl-L-methionine:(E)-prop-1-ene-1,2,3-tricarboxylate 2'-O-methyltransferase (MNXR441_i), EC 2.1.1.144
   trans-aconitate(3-) + S-adenosyl-L-methionine ⇌ S-adenosyl-L-homocysteine + (2E)-3-(methoxycarbonyl)pent-2-enedioate(2-)  (intracellular)
   Genes: MetaCyc_GHKA_4382_MONOMER

690. MNXR6043_i, EC 2.1.1.107
   S-adenosyl-L-homocysteine + precorrin-2(7-) ⇌ S-adenosyl-L-methionine + precorrin-1(8-)  (intracellular)
   Genes: MetaCyc_GHKA_1771_MONOMER

691. S-adenosyl-L-methionine:uroporphyrinogen-III C-methyltransferase (MNXR5475_i), EC 2.1.1.107
   H(+) + S-adenosyl-L-homocysteine + precorrin-1(8-) ⇌ S-adenosyl-L-methionine + uroporphyrinogen III(8-)  (intracellular)
   Genes: MetaCyc_GHKA_1771_MONOMER

692. MNXR32316_i, EC 2.1.1.152
   H(+) + S-adenosyl-L-homocysteine + acetate + precorrin-6A ⇌ precorrin-5(8-) + S-adenosyl-L-methionine + H2O  (intracellular)

693. MNXR36765_i, EC 2.1.1.131
   2 H(+) + precorrin-4(8-) + S-adenosyl-L-homocysteine ⇌ S-adenosyl-L-methionine + precorrin-3B  (intracellular)
   Genes: MetaCyc_GHKA_1768_MONOMER

694. MNXR4115_i, EC 2.1.1.130
   H(+) + precorrin-3A(7-) + S-adenosyl-L-homocysteine ⇌ S-adenosyl-L-methionine + precorrin-2(7-)  (intracellular)
   Genes: MetaCyc_GHKA_1768_MONOMER

695. MNXR63613_i, EC 4.99.1.3
   4 H(+) + cobalt-precorrin-2 ⇌ precorrin-2(7-) + Co(2+)  (intracellular)

696. MNXR17541_i, EC 2.1.1.-
   H(+) + S-adenosyl-L-homocysteine + cobalt-precorrin-7 ⇌ S-adenosyl-L-methionine + cobalt-precorrin-6B  (intracellular)

697. MNXR1262_i
   H(+) + cobalt-precorrin-6A + NADPH ⇌ cobalt-precorrin-6B + NADP(+)  (intracellular)

698. MNXR62989_i, EC 1.1.1.100
   H(+) + NADPH + 3-oxo-docosapentaenoyl-CoA ⇌ NADP(+) + 3-hydroxy-docosapentaenoyl-CoA  (intracellular)
   Genes: MetaCyc_GHKA_101_MONOMER or MetaCyc_GHKA_752_MONOMER or MetaCyc_GHKA_2610_MONOMER or MetaCyc_GHKA_3361_MONOMER or MetaCyc_GHKA_6815_MONOMER or MetaCyc_GHKA_6824_MONOMER or MetaCyc_GHKA_6860_MONOMER or MetaCyc_GHKA_7131_MONOMER or MetaCyc_GHKA_8259_MONOMER or MetaCyc_GHKA_8740_MONOMER or MetaCyc_GHKA_8848_MONOMER or MetaCyc_GHKA_9779_MONOMER